Pathway: Glycine, serine and threonine metabolism - Halomonas sp. H5
KEGG pathway hphz00260
Organism: Halomonas sp. H5 (Prokaryotes > Bacteria > other Gammaproteobacteria > Halomonas)
The steps and any description are KEGG's general ones. This genome's genes are matched to them by orthology.
Only part of this genome's gene assignments is listed here.
Class: Metabolism > Amino acid metabolism

Serine biosynthesis, glycerate-3P => serine (module M00020, partly present)
(1) 3-Phospho-D-glycerate <=> 3-Phosphonooxypyruvate. Reaction R01513.
(2) 3-Phosphonooxypyruvate <=> O-Phospho-L-serine. O-Phospho-L-serine + 2-Oxoglutarate <=> 3-Phosphonooxypyruvate + L-Glutamate (R04173, EC 2.6.1.52). Catalysed by phosphoserine aminotransferase: serC (ACQ1W9_11445).
(3) O-Phospho-L-serine => L-Serine. O-Phospho-L-serine + H2O <=> L-Serine + Orthophosphate (R00582, EC 3.1.3.3). Catalysed by phosphoserine phosphatase: serB (ACQ1W9_05710).

Further reactions
4-Phospho-L-aspartate => L-Aspartate 4-semialdehyde. L-Aspartate 4-semialdehyde + Orthophosphate + NADP+ <=> 4-Phospho-L-aspartate + NADPH + H+ (R02291, EC 1.2.1.11). Catalysed by aspartate-semialdehyde dehydrogenase: asd (ACQ1W9_07985).
L-2,4-Diaminobutanoate => N(gamma)-Acetyldiaminobutyrate. L-2,4-Diaminobutanoate + Acetyl-CoA <=> N(gamma)-Acetyldiaminobutyrate + CoA (R06978, EC 2.3.1.178). Catalysed by L-2,4-diaminobutyric acid acetyltransferase: ectA (ACQ1W9_09865).
N,N-Dimethylglycine => Sarcosine. N,N-Dimethylglycine + 2 Oxidized ferredoxin + H2O <=> Sarcosine + Formaldehyde + 2 Reduced ferredoxin + 2 H+ (R13028, EC 1.5.7.3). Catalysed by N,N-dimethylglycine/sarcosine dehydrogenase: dgcA (ACQ1W9_15420).
Sarcosine => Glycine. Sarcosine + H2O + Oxygen <=> Glycine + Formaldehyde + Hydrogen peroxide (R00610, EC 1.5.3.1). Catalysed by sarcosine oxidase, subunit delta: ACQ1W9_15100.
Sarcosine => Glycine. Sarcosine + Tetrahydrofolate + Oxygen <=> Glycine + 5,10-Methylenetetrahydrofolate + Hydrogen peroxide (R12967, EC 1.5.3.24). Catalysed by sarcosine oxidase, subunit delta: ACQ1W9_15100.
Sarcosine => Glycine. Sarcosine + 2 Oxidized ferredoxin + H2O <=> Glycine + Formaldehyde + 2 Reduced ferredoxin + 2 H+ (R13029, EC 1.5.7.3). Catalysed by N,N-dimethylglycine/sarcosine dehydrogenase: dgcA.
L-Serine => Pyruvate. L-Serine <=> Pyruvate + Ammonia (R00220, EC 4.3.1.19). Catalysed by threonine dehydratase: ilvA (ACQ1W9_00095), eutB (ACQ1W9_04930).
Ectoine => N(alpha)-Acetyl-L-2,4-diaminobutyrate. Ectoine + H2O <=> N(alpha)-Acetyl-L-2,4-diaminobutyrate (R09800, EC 3.5.4.44). Catalysed by ectoine hydrolase: doeA (ACQ1W9_04900).
Choline => Betaine aldehyde. Choline + Acceptor <=> Betaine aldehyde + Reduced acceptor (R01025, EC 1.1.99.1). Catalysed by choline dehydrogenase: betA (ACQ1W9_12540).
[Protein]-S8-aminomethyldihydrolipoyllysine + Tetrahydrofolate <=> Dihydrolipoylprotein + 5,10-Methylenetetrahydrofolate + Ammonia (R04125, EC 2.1.2.10). Catalysed by glycine cleavage system T protein (aminomethyltransferase): gcvT (ACQ1W9_10215).
5-Hydroxyectoine <=> (2S,3S)-2-Acetamido-3-hydroxy-4-aminobutyrate. 5-Hydroxyectoine + H2O <=> (2S,3S)-2-Acetamido-3-hydroxy-4-aminobutyrate (R13638, EC 3.5.4.44). Catalysed by ectoine hydrolase: doeA.
L-Threonine => 2-Oxobutanoate. L-Threonine <=> 2-Oxobutanoate + Ammonia (R00996, EC 4.3.1.19). Catalysed by threonine dehydratase: ilvA, eutB.
